# Cardiolipin Biosynthesis CL(18:0/18:2(9Z,12Z)/16:1(9Z)/18:4(6Z,9Z,12Z,15Z)) (SMP0650092)

Organism: Rattus norvegicus
Category: Metabolite Pathway / Metabolic

## Summary
Cardiolipin (CL) is an important component of the inner mitochondrial membrane where it constitutes about 20% of the total lipid composition. It is essential for the optimal function of numerous enzymes that are involved in mitochondrial energy metabolism (Wikipedia). Cardiolipin biosynthesis occurs mainly in the mitochondria, but there also exists an alternative synthesis route for CDP-diacylglycerol that takes place in the endoplasmic reticulum. This second route may supplement this pathway. All membrane-localized enzymes are coloured dark green in the image. First, dihydroxyacetone phosphate (or glycerone phosphate) from glycolysis is used by the cytosolic enzyme glycerol-3-phosphate dehydrogenase [NAD(+)] to synthesize sn-glycerol 3-phosphate. Second, the mitochondrial outer membrane enzyme glycerol-3-phosphate acyltransferase esterifies an acyl-group to the sn-1 position of sn-glycerol 3-phosphate to form 1-acyl-sn-glycerol 3-phosphate (lysophosphatidic acid or LPA). Third, the enzyme 1-acyl-sn-glycerol-3-phosphate acyltransferase converts LPA into phosphatidic acid (PA or 1,2-diacyl-sn-glycerol 3-phosphate) by esterifying an acyl-group to the sn-2 position of the glycerol backbone. PA is then transferred to the inner mitochondrial membrane to continue cardiolipin synthesis. Fourth, magnesium-dependent phosphatidate cytidylyltransferase catalyzes the conversion of PA into CDP-diacylglycerol. Fifth, CDP-diacylglycerol--glycerol-3-phosphate 3-phosphatidyltransferase synthesizes phosphatidylglycerophosphate (PGP). Sixth, phosphatidylglycerophosphatase and protein-tyrosine phosphatase dephosphorylates PGP to form phosphatidylglycerol (PG). Last, cardiolipin synthase catalyzes the synthesis of cardiolipin by transferring a phosphatidyl group from a second CDP-diacylglycerol to PG. It requires a divalent metal cation cofactor.